Aromatic Compounds Degradation, B Ketoadipate pathway in Cellulomonas massiliensis JC225
Subsystem of EMBL GEMs Cellulomonas massiliensis JC225, a genome-scale metabolic model of Cellulomonas massiliensis JC225. It holds 6 reactions and 1 gene.
The model file names no subsystems; reactions are grouped by the subsystem or pathway that their identifiers have in BiGG, VMH, KEGG or MetaCyc, so a group may be only a fragment of its pathway.

1. Dehydroshikimate dehydratase (DHSKDH), EC 4.2.1.118
   3-Dehydroshikimate => H2O + 3,4-Dihydroxybenzoate  (cytosol)

2. Protocatechuate 3 4 dioxygenase (PCADYOX), EC 1.13.11.3
   O2 + 3,4-Dihydroxybenzoate => 2 H+ + Cis,cis-Butadiene-1,2,4-tricarboxylate  (cytosol)

3. MUCCY kt (MUCCY_kt), EC 5.5.1.2
   H+ + Cis,cis-Butadiene-1,2,4-tricarboxylate => 4-Carboxymuconolactone  (cytosol)

4. 4CMLCL kt (4CMLCL_kt), EC 4.1.1.44
   H+ + 4-Carboxymuconolactone => CO2 + 5-Oxo-4,5-dihydrofuran-2-acetate  (cytosol)

5. 3-oxoadipate enol-lactone hydrolase (OXOAEL), EC 3.1.1.24
   H2O + 5-Oxo-4,5-dihydrofuran-2-acetate => H+ + 3-Oxoadipate  (cytosol)
   Genes: WP_019136282.1

6. 3-oxoadipate CoA-transferase (3OADPCOAT), EC 2.8.3.6
   Succinyl-CoA + 3-Oxoadipate => 3-Oxoadipyl-CoA + Succinate  (cytosol)